Mpul_smetana (saranicolesousa/S4WC): Purine metabolism
Organism: an organism or community that the file does not name
57 reactions and 37 genes.
The model file names no subsystems; reactions are grouped by the subsystem or pathway that their identifiers have in BiGG, VMH, KEGG or MetaCyc, so a group may be only a fragment of its pathway.

1. 5-phosphoribosylamine:diphosphate phospho-D-ribosyltransferase (glutamate-amidating) (2.4.2.14) (UF01125_C)
   L-glutamine zwitterion + H2O + 5-O-phosphonato-alpha-D-ribofuranosyl diphosphate(5-) => L-glutamate + diphosphate(3-) + 5-phospho-beta-D-ribosylaminium(1-)  (cytosol)
   Genes: QBM89806.1
   KEGG R01072

2. ATP:sulfate adenylyltransferase (2.7.7.4) (UF01476_C)
   ATP(4-) + H+ + sulfate <=> 5'-adenylyl sulfate(2-) + diphosphate(3-)  (cytosol)
   Genes: QBM85748.1
   KEGG R00529

3. ATP:adenylylsulfate 3'-phosphotransferase (2.7.1.25) (UF01322_C)
   5'-adenylyl sulfate(2-) + ATP(4-) => ADP(3-) + H+ + 3'-phosphonato-5'-adenylyl sulfate(4-)  (cytosol)
   Genes: QBM89734.1
   KEGG R00509

4. 2'-Deoxyadenosine 5'-diphosphate:oxidized-thioredoxin 2'-oxidoreductase (1.17.4.1) (UF00455_C)
   ADP(3-) + reduced thioredoxin => dADP(3-) + H2O + oxidized thioredoxin  (cytosol)
   Genes: QBM85920.1
   KEGG R02017

5. dATP:pyruvate 2-O-phosphotransferase (2.7.1.40) (UF01340_C)
   dADP(3-) + H+ + phosphonatoenolpyruvate => dATP(4-) + pyruvate  (cytosol)
   Genes: QBM89922.1
   KEGG R01138

6. ATP:dADP phosphotransferase (2.7.4.6) (UF01456_C)
   ATP(4-) + dADP(3-) <=> ADP(3-) + dATP(4-)  (cytosol)
   Genes: QBM88221.1
   KEGG R01137

7. ATP:adenosine 5'-phosphotransferase (2.7.1.20|2.7.1.74) (UF01315_C)
   adenosine + ATP(4-) <=> ADP(3-) + AMP(2-) + H+  (cytosol)
   Genes: QBM89970.1
   KEGG R00185

8. ATP:ADP phosphotransferase (2.7.4.6) (UF01447_CM)
   ADP(3-) [cytosol] + ATP(4-) [mitochondrion] + H+ [mitochondrion] => ADP(3-) [mitochondrion] + ATP(4-) [cytosol] + H+ [mitochondrion]
   Genes: QBM88221.1
   KEGG R00124

9. ATP:AMP phosphotransferase (2.7.4.3) (UF01424_C)
   AMP(2-) + ATP(4-) => 2 ADP(3-)  (cytosol)
   Genes: QBM90712.1
   KEGG R00127

10. ATP:GDP phosphotransferase (2.7.4.6) (UF01448_C)
   ATP(4-) + GDP(3-) <=> ADP(3-) + GTP(4-)  (cytosol)
   Genes: QBM88221.1
   KEGG R00330

11. ATP:dGDP phosphotransferase (2.7.4.6) (UF01453_C)
   ATP(4-) + dGDP(3-) <=> ADP(3-) + dGTP(4-)  (cytosol)
   Genes: QBM88221.1
   KEGG R01857

12. ATP:IDP phosphotransferase (2.7.4.6) (UF01457_C)
   ATP(4-) + IDP(3-) <=> ADP(3-) + ITP(4-)  (cytosol)
   Genes: QBM88221.1
   KEGG R00722

13. ADP phosphohydrolase (3.6.1.5) (UF01839_C)
   ADP(3-) + H2O => AMP(2-) + H+ + phosphate  (cytosol)
   Genes: QBM90410.1
   KEGG R00122

14. AMP aminohydrolase (3.5.4.6|3.5.4.17) (UF01807_C)
   AMP(2-) + H+ + H2O => ammonium + IMP(2-)  (cytosol)
   Genes: QBM88671.1
   KEGG R00181

15. IMP:NAD+ oxidoreductase (1.1.1.205) (UF00077_C)
   H2O + IMP(2-) + NAD(1-) => H+ + NADH(2-) + 5'-xanthylate(2-)  (cytosol)
   Genes: QBM86305.1 or QBM85731.1 or QBM88207.1
   KEGG R01130

16. xanthosine 5'-phosphate phosphohydrolase (3.1.3.5) (UF01640_C)
   H2O + 5'-xanthylate(2-) => phosphate + xanthosine  (cytosol)
   Genes: QBM86893.1
   KEGG R02719

17. Xanthosine-5'-phosphate:ammonia ligase (AMP-forming) (6.3.5.2) (UF02382_C)
   ATP(4-) + ammonium + 5'-xanthylate(2-) => AMP(2-) + GMP(2-) + 2 H+ + diphosphate(3-)  (cytosol)
   Genes: QBM90746.1
   KEGG R01230

18. N6-(1.2-dicarboxyethyl)AMP AMP-lyase (fumarate-forming) (4.3.2.2) (UF02137_C)
   N(6)-(1,2-dicarboxylatoethyl)-AMP(4-) <=> AMP(2-) + fumarate(2-)  (cytosol)
   Genes: QBM85817.1
   KEGG R01083

19. 1-(5'-Phosphoribosyl)-5-amino-4-(N-succinocarboxamide)-imidazole AMP-lyase (4.3.2.2) (UF02138_C)
   (S)-2-[5-Amino-1-(5-phospho-D-ribosyl)imidazole-4-carboxamido]succinate <=> 5-amino-1-(5-phospho-D-ribosyl)imidazole-4-carboxamide(2-) + fumarate(2-)  (cytosol)
   Genes: QBM85817.1
   KEGG R04559

20. 10-Formyltetrahydrofolate:5'-phosphoribosyl-5-amino-4-imidazolecarboxamide formyltransferase (2.1.2.3) (UF00856_C)
   10-formyltetrahydrofolate(2-) + 5-amino-1-(5-phospho-D-ribosyl)imidazole-4-carboxamide(2-) <=> 5-formamido-1-(5-phospho-D-ribosyl)imidazole-4-carboxamide(2-) + (6S)-5,6,7,8-tetrahydrofolate  (cytosol)
   Genes: QBM86544.1
   KEGG R04560

21. IMP 1,2-hydrolase (decyclizing) (2.1.2.3|3.5.4.10) (UF01794_C)
   5-formamido-1-(5-phospho-D-ribosyl)imidazole-4-carboxamide(2-) <=> H2O + IMP(2-)  (cytosol)
   Genes: QBM86544.1
   KEGG R01127

22. inosine 5'-monophosphate phosphohydrolase (3.1.3.5) (UF01645_C), EC 3.1.3.99
   H2O + IMP(2-) => inosine + phosphate  (cytosol)
   Genes: QBM87344.1
   KEGG R01126

23. IMP:L-aspartate ligase (GDP-forming) (6.3.4.4) (UF02379_C)
   L-aspartate + GTP(4-) + IMP(2-) => N(6)-(1,2-dicarboxylatoethyl)-AMP(4-) + GDP(3-) + 2 H+ + phosphate  (cytosol)
   Genes: QBM88551.1
   KEGG R01135

24. 2'-Deoxyguanosine 5'-diphosphate:oxidized-thioredoxin 2'-oxidoreductase (1.17.4.1) (UF00456_C)
   GDP(3-) + reduced thioredoxin => dGDP(3-) + H2O + oxidized thioredoxin  (cytosol)
   Genes: QBM85920.1
   KEGG R02019

25. dGTP:pyruvate 2-O-phosphotransferase (2.7.1.40) (UF01342_C)
   dGDP(3-) + H+ + phosphonatoenolpyruvate => dGTP(4-) + pyruvate  (cytosol)
   Genes: QBM89922.1
   KEGG R01858

26. GDP phosphohydrolase (3.6.1.5|3.6.1.6|3.6.1.42) (UF01845_C)
   dGDP(3-) + H2O => dGMP(2-) + H+ + phosphate  (cytosol)
   Genes: QBM87404.1
   KEGG R00328

27. ATP:dGMP phosphotransferase (2.7.4.8|2.7.4.12) (UF01460_C)
   ATP(4-) + dGMP(2-) => ADP(3-) + dGDP(3-)  (cytosol)
   Genes: QBM87587.1
   KEGG R02090

28. GTP:pyruvate 2-O-phosphotransferase (2.7.1.40) (UF01343_C)
   GDP(3-) + H+ + phosphonatoenolpyruvate => GTP(4-) + pyruvate  (cytosol)
   Genes: QBM89922.1
   KEGG R00430

29. ATP:GMP phosphotransferase (2.7.4.8) (UF01459_C)
   ATP(4-) + GMP(2-) => ADP(3-) + GDP(3-)  (cytosol)
   Genes: QBM87587.1
   KEGG R00332

30. Xanthosine-5'-phosphate:L-glutamine amido-ligase (AMP-forming) (6.3.5.2) (UF02383_C)
   ATP(4-) + L-glutamine zwitterion + H2O + 5'-xanthylate(2-) => AMP(2-) + L-glutamate + GMP(2-) + 2 H+ + diphosphate(3-)  (cytosol)
   Genes: QBM90746.1
   KEGG R01231

31. ITP phosphohydrolase (3.6.1.5) (UF01840_C)
   H2O + ITP(4-) => H+ + IDP(3-) + phosphate  (cytosol)
   Genes: QBM90410.1
   KEGG R00719

32. ATP:dAMP phosphotransferase (2.7.4.3|2.7.4.11) (UF01426_C)
   ATP(4-) + dAMP(2-) => ADP(3-) + dADP(3-)  (cytosol)
   Genes: QBM90712.1
   KEGG R01547

33. APS:ATP adenylyltransferase (2.7.7.53) (UF01481_C)
   5'-adenylyl sulfate(2-) + ATP(4-) => P(1),P(4)-bis(5'-adenosyl) tetraphosphate(4-) + sulfate  (cytosol)
   Genes: QBM90227.1 or QBM89458.1
   KEGG R01618

34. ADP:ATP adenylyltransferase (2.7.7.53) (UF01480_C)
   P(1),P(4)-bis(5'-adenosyl) tetraphosphate(4-) + phosphate => ADP(3-) + ATP(4-) + H+  (cytosol)
   Genes: QBM90227.1 or QBM89458.1
   KEGG R00126

35. 1-(5-phospho-D-ribosyl)-5-amino-4-imidazolecarboxylate carboxy-lyase (4.1.1.21) (UF01886_C)
   5-amino-1-(5-phosphonato-D-ribosyl)imidazol-3-ium + ATP(4-) + CO2 + H2O => 5-amino-1-(5-phosphonato-D-ribosyl)imidazolium-4-carboxylate(2-) + ADP(3-) + 2 H+ + phosphate  (cytosol)
   Genes: QBM89099.1
   KEGG R04209

36. phosphoribosylaminoimidazole carboxylase (4.1.1.21) (UF01885_C)
   5-amino-1-(5-phosphonato-D-ribosyl)imidazol-3-ium + CO2 <=> 5-amino-1-(5-phosphonato-D-ribosyl)imidazolium-4-carboxylate(2-) + H+  (cytosol)
   Genes: QBM89099.1
   KEGG R04209

37. 1-(5-Phosphoribosyl)-5-amino-4-carboxyimidazole:L-aspartate ligase (ADP-forming) (6.3.2.6) (UF02369_C)
   5-amino-1-(5-phosphonato-D-ribosyl)imidazolium-4-carboxylate(2-) + L-aspartate + ATP(4-) => (S)-2-[5-Amino-1-(5-phospho-D-ribosyl)imidazole-4-carboxamido]succinate + ADP(3-) + 2 H+ + phosphate  (cytosol)
   Genes: QBM89735.1
   KEGG R04591

38. ATP diphosphate-lyase (cyclizing; 3'.5'-cyclic-AMP-forming) (4.6.1.1) (UF02152_C)
   ATP(4-) => 3',5'-cyclic AMP(1-) + diphosphate(3-)  (cytosol)
   Genes: QBM90948.1
   KEGG R00089

39. adenosine 3'.5'-phosphate 5'-nucleotidohydrolase (3.1.4.17|3.1.4.53) (UF01700_C)
   3',5'-cyclic AMP(1-) + H2O => AMP(2-) + H+  (cytosol)
   Genes: QBM87773.1
   KEGG R00191

40. phosphoribosylformylglycinamidine cyclo-ligase (6.3.3.1) (UF02370_C)
   ATP(4-) + 2-formamido-N(1)-(5-phospho-D-ribosyl)acetamidine => ADP(3-) + 5-amino-1-(5-phosphonato-D-ribosyl)imidazol-3-ium + 2 H+ + phosphate  (cytosol)
   Genes: QBM86884.1
   KEGG R04208

41. 5-Phospho-D-ribosylamine:glycine ligase (ADP-forming) (6.3.4.13) (UF02374_C)
   ATP(4-) + glycine zwitterion + 5-phospho-beta-D-ribosylaminium(1-) => ADP(3-) + N(1)-(5-phospho-D-ribosyl)glycinamide(1-) + H+ + phosphate  (cytosol)
   Genes: QBM86884.1
   KEGG R04144

42. 10-formyltetrahydrofolate:5'-phosphoribosylglycinamide formyltransferase (2.1.2.2) (UF00855_C)
   10-formyltetrahydrofolate(2-) + N(1)-(5-phospho-D-ribosyl)glycinamide(1-) => N(2)-formyl-N(1)-(5-phospho-D-ribosyl)glycinamide(2-) + H+ + (6S)-5,6,7,8-tetrahydrofolate  (cytosol)
   Genes: QBM86958.1
   KEGG R04325

43. 5'-Phosphoribosylformylglycinamide:L-glutamine amido-ligase (ADP-forming) (6.3.5.3) (UF02384_C)
   ATP(4-) + N(2)-formyl-N(1)-(5-phospho-D-ribosyl)glycinamide(2-) + L-glutamine zwitterion + H2O => ADP(3-) + 2-formamido-N(1)-(5-phospho-D-ribosyl)acetamidine + L-glutamate + phosphate  (cytosol)
   Genes: QBM88021.1
   KEGG R04463

44. P1.P4-bis(5'-adenosyl)-tetraphosphate nucleotidebisphosphohydrolase (3.6.1.41) (UF01836_C), EC 3.6.1.29
   P(1),P(4)-bis(5'-adenosyl) tetraphosphate(4-) + H2O => 2 ADP(3-) + 2 H+  (cytosol)
   Genes: QBM89242.1
   KEGG R00125

45. Adenosine aminohydrolase (3.5.4.4) (UF01803_C)
   adenosine + H2O + H+ => inosine + ammonium  (cytosol)
   Genes: QBM90806.1
   KEGG R01560

46. Deoxyadenosine:orthophosphate ribosyltransferase (2.4.2.1) (UF01117_C)
   2'-deoxyadenosine + phosphate => 2-deoxy-alpha-D-ribose 1-phosphate(2-) + adenine  (cytosol)
   Genes: QBM86615.1
   KEGG R02557

47. AMP:diphosphate phospho-D-ribosyltransferase (2.4.2.7|2.4.2.8) (UF01134_C)
   adenine + 5-O-phosphonato-alpha-D-ribofuranosyl diphosphate(5-) => AMP(2-) + diphosphate(3-)  (cytosol)
   Genes: QBM88871.1
   KEGG R00190

48. guanosine:phosphate D-ribosyltransferase (2.4.2.1|2.4.2.15) (UF01119_C)
   guanosine + phosphate => guanine + alpha-D-ribose 1-phosphate(2-)  (cytosol)
   Genes: QBM86615.1
   KEGG R02147

49. GMP:diphosphate 5-phospho-D-ribosyltransferase (2.4.2.7|2.4.2.8|2.4.2.22) (UF01135_C)
   guanine + 5-O-phosphonato-alpha-D-ribofuranosyl diphosphate(5-) => GMP(2-) + diphosphate(3-)  (cytosol)
   Genes: QBM88871.1
   KEGG R01229

50. Guanine aminohydrolase (3.5.4.3) (UF01802_C)
   guanine + H2O + H+ => ammonium + 9H-xanthine  (cytosol)
   Genes: QBM88386.1
   KEGG R01676

51. Deoxyguanosine:orthophosphate ribosyltransferase (2.4.2.1|2.4.2.4) (UF01121_C)
   2'-deoxyguanosine + phosphate => 2-deoxy-alpha-D-ribose 1-phosphate(2-) + guanine  (cytosol)
   Genes: QBM86615.1
   KEGG R01969

52. (S)-allantoin amidohydrolase (3.5.2.5) (UF01786_C)
   allantoin + H2O => allantoate + H+  (cytosol)
   Genes: QBM86466.1
   KEGG R02425

53. Allantoate amidinohydrolase (3.5.3.4) (UF01790_C)
   allantoate + H2O => (-)-ureidoglycolate + Urea  (cytosol)
   Genes: QBM90930.1
   KEGG R02422

54. (S)-ureidoglycolate urea-lyase (glyoxylate-forming) (4.3.2.3) (UF02139_C)
   (-)-ureidoglycolate => glyoxylate + Urea  (cytosol)
   Genes: QBM90930.1
   KEGG R00776

55. Deoxyadenosine aminohydrolase (3.5.4.4) (UF01804_C)
   2'-deoxyadenosine + H2O + H+ => 2'-deoxyinosine + ammonium  (cytosol)
   Genes: QBM90806.1
   KEGG R02556

56. Deoxyinosine:orthophosphate ribosyltransferase (2.4.2.1|2.4.2.4) (UF01122_C)
   2'-deoxyinosine + phosphate => hypoxanthine + 2-deoxy-alpha-D-ribose 1-phosphate(2-)  (cytosol)
   Genes: QBM86615.1
   KEGG R02748

57. IMP:diphosphate phospho-D-ribosyltransferase (2.4.2.8) (UF01136_C)
   hypoxanthine + 5-O-phosphonato-alpha-D-ribofuranosyl diphosphate(5-) => IMP(2-) + diphosphate(3-)  (cytosol)
   Genes: QBM88871.1
   KEGG R01132

Genes: QBM86305.1, QBM85731.1, QBM88207.1, QBM85920.1, QBM86958.1, QBM86544.1, QBM89806.1, QBM88871.1, QBM89970.1, QBM89734.1, QBM89922.1, QBM90712.1, QBM88221.1, QBM87587.1, QBM85748.1, QBM90227.1, QBM89458.1, QBM86893.1, QBM87344.1, QBM87773.1, QBM90806.1, QBM88671.1, QBM89242.1, QBM90410.1, QBM87404.1, QBM89099.1, QBM85817.1, QBM90948.1, QBM89735.1, QBM86884.1, QBM88551.1, QBM90746.1, QBM88021.1, QBM86615.1, QBM86466.1, QBM90930.1, QBM88386.1